pcSecYeast_NG (edkerk/pcSecYeastSpecies): Reactions with no subsystem (part 70 of 121)
Organism: Saccharomyces cerevisiae S288C
21536 reactions and 874 genes.

15581. r_YGR155W_subunit_degradation
   659 H2O + 659 ATP + YGR155W_subunit => 659 H+ + 659 phosphate + 30 L-glutamate + 7 L-methionine + 33 L-alanine + 12 L-glutamine + 659 ADP + 39 L-aspartate + 35 L-glycine + 15 L-arginine + 31 L-asparagine + 38 L-serine + L-cysteine + 7 L-histidine + 39 L-isoleucine + 20 L-proline + 28 L-threonine + 4 L-tryptophan + 16 L-tyrosine + 51 L-leucine + 51 L-lysine + 17 L-phenylalanine + 34 L-valine  (cytoplasm)

15582. YGR157W_Post_translation_PSTA_sec_RAC_complex
   YGR157W_peptide => YGR157W_translocate_1  (cytoplasm)

15583. YGR157W_Post_translation_PSTA_sec_Ssa1_Ydj1_Snl1_complex
   H2O + ATP + YGR157W_translocate_1 => H+ + phosphate + ADP + YGR157W_translocate_2  (cytoplasm)

15584. YGR157W_Post_translation_PSTA_sec_SEC61SEC63C_complex
   YGR157W_translocate_2 => YGR157W_translocate_3  (cytoplasm)

15585. YGR170W_Post_translation_PSTA_sec_RAC_complex
   YGR170W_peptide => YGR170W_translocate_1  (cytoplasm)

15586. YGR170W_Post_translation_PSTA_sec_Ssa1_Ydj1_Snl1_complex
   H2O + ATP + YGR170W_translocate_1 => H+ + phosphate + ADP + YGR170W_translocate_2  (cytoplasm)

15587. YGR170W_Post_translation_PSTA_sec_SEC61SEC63C_complex
   YGR170W_translocate_2 => YGR170W_translocate_3  (cytoplasm)

15588. YGR175C_Post_translation_PSTA_sec_RAC_complex
   YGR175C_peptide => YGR175C_translocate_1  (cytoplasm)

15589. YGR175C_Post_translation_PSTA_sec_Ssa1_Ydj1_Snl1_complex
   H2O + ATP + YGR175C_translocate_1 => H+ + phosphate + ADP + YGR175C_translocate_2  (cytoplasm)

15590. YGR175C_Post_translation_PSTA_sec_SEC61SEC63C_complex
   YGR175C_translocate_2 => YGR175C_translocate_3  (cytoplasm)

15591. YGR177C folding into c
   YGR177C_peptide => YGR177C_folding  (cytoplasm)

15592. YGR177C Misfolding
   YGR177C_folding => YGR177C_misfolding  (cytoplasm)

15593. YGR177C Misfolding
   YGR177C_misfolding => YGR177C_subunit  (cytoplasm)

15594. r_YGR177C_subunit_degradation
   695 H2O + 695 ATP + YGR177C_subunit => 695 H+ + 695 phosphate + 35 L-glutamate + 10 L-methionine + 22 L-alanine + 19 L-glutamine + 695 ADP + 36 L-aspartate + 29 L-glycine + 23 L-arginine + 30 L-asparagine + 41 L-serine + 8 L-cysteine + 16 L-histidine + 35 L-isoleucine + 21 L-proline + 26 L-threonine + 4 L-tryptophan + 33 L-tyrosine + 54 L-leucine + 33 L-lysine + 34 L-phenylalanine + 27 L-valine  (cytoplasm)

15595. YGR185C folding into c
   YGR185C_peptide => YGR185C_folding  (cytoplasm)

15596. YGR185C Misfolding
   YGR185C_folding => YGR185C_misfolding  (cytoplasm)

15597. YGR185C Misfolding
   YGR185C_misfolding => YGR185C_subunit  (cytoplasm)

15598. r_YGR185C_subunit_degradation
   512 H2O + 512 ATP + YGR185C_subunit => 512 H+ + 512 phosphate + 30 L-glutamate + 10 L-methionine + 31 L-alanine + 17 L-glutamine + 512 ADP + 18 L-aspartate + 23 L-glycine + 10 L-arginine + 21 L-asparagine + 19 L-serine + 4 L-cysteine + 5 L-histidine + 21 L-isoleucine + 26 L-proline + 17 L-threonine + L-tryptophan + 13 L-tyrosine + 41 L-leucine + 42 L-lysine + 20 L-phenylalanine + 26 L-valine  (cytoplasm)

15599. YGR191W_Post_translation_PSTA_sec_RAC_complex
   YGR191W_peptide => YGR191W_translocate_1  (cytoplasm)

15600. YGR191W_Post_translation_PSTA_sec_Ssa1_Ydj1_Snl1_complex
   H2O + ATP + YGR191W_translocate_1 => H+ + phosphate + ADP + YGR191W_translocate_2  (cytoplasm)

15601. YGR191W_Post_translation_PSTA_sec_SEC61SEC63C_complex
   YGR191W_translocate_2 => YGR191W_translocate_3  (cytoplasm)

15602. YGR192C folding into c
   YGR192C_peptide => YGR192C_folding  (cytoplasm)

15603. YGR192C Misfolding
   YGR192C_folding => YGR192C_misfolding  (cytoplasm)

15604. YGR192C Misfolding
   YGR192C_misfolding => YGR192C_subunit  (cytoplasm)

15605. r_YGR192C_subunit_degradation
   431 H2O + 431 ATP + YGR192C_subunit => 431 H+ + 431 phosphate + 15 L-glutamate + 8 L-methionine + 32 L-alanine + 5 L-glutamine + 431 ADP + 24 L-aspartate + 26 L-glycine + 11 L-arginine + 13 L-asparagine + 26 L-serine + 2 L-cysteine + 8 L-histidine + 19 L-isoleucine + 12 L-proline + 24 L-threonine + 3 L-tryptophan + 11 L-tyrosine + 21 L-leucine + 26 L-lysine + 10 L-phenylalanine + 37 L-valine  (cytoplasm)

15606. YGR194C folding into c
   YGR194C_peptide => YGR194C_folding  (cytoplasm)

15607. YGR194C Misfolding
   YGR194C_folding => YGR194C_misfolding  (cytoplasm)

15608. YGR194C Misfolding
   YGR194C_misfolding => YGR194C_subunit  (cytoplasm)

15609. r_YGR194C_subunit_degradation
   780 H2O + 780 ATP + YGR194C_subunit => 780 H+ + 780 phosphate + 43 L-glutamate + 15 L-methionine + 33 L-alanine + 22 L-glutamine + 780 ADP + 34 L-aspartate + 26 L-glycine + 26 L-arginine + 36 L-asparagine + 50 L-serine + 15 L-cysteine + 16 L-histidine + 33 L-isoleucine + 25 L-proline + 31 L-threonine + 7 L-tryptophan + 22 L-tyrosine + 61 L-leucine + 46 L-lysine + 24 L-phenylalanine + 36 L-valine  (cytoplasm)

15610. YGR202C folding into c
   YGR202C_peptide => YGR202C_folding  (cytoplasm)

15611. YGR202C Misfolding
   YGR202C_folding => YGR202C_misfolding  (cytoplasm)

15612. YGR202C Misfolding
   YGR202C_misfolding => YGR202C_subunit  (cytoplasm)

15613. r_YGR202C_subunit_degradation
   551 H2O + 551 ATP + YGR202C_subunit => 551 H+ + 551 phosphate + 34 L-glutamate + 5 L-methionine + 16 L-alanine + 17 L-glutamine + 551 ADP + 35 L-aspartate + 13 L-glycine + 28 L-arginine + 38 L-asparagine + 27 L-serine + 4 L-cysteine + 7 L-histidine + 17 L-isoleucine + 19 L-proline + 34 L-threonine + 3 L-tryptophan + 11 L-tyrosine + 37 L-leucine + 47 L-lysine + 19 L-phenylalanine + 14 L-valine  (cytoplasm)

15614. YGR204W folding into c
   YGR204W_peptide => YGR204W_folding  (cytoplasm)

15615. YGR204W Misfolding
   YGR204W_folding => YGR204W_misfolding  (cytoplasm)

15616. YGR204W Misfolding
   YGR204W_misfolding => YGR204W_subunit  (cytoplasm)

15617. r_YGR204W_subunit_degradation
   1229 H2O + 1229 ATP + YGR204W_subunit => 1229 H+ + 1229 phosphate + 55 L-glutamate + 20 L-methionine + 91 L-alanine + 35 L-glutamine + 1229 ADP + 52 L-aspartate + 79 L-glycine + 41 L-arginine + 43 L-asparagine + 45 L-serine + 7 L-cysteine + 22 L-histidine + 72 L-isoleucine + 54 L-proline + 64 L-threonine + 2 L-tryptophan + 21 L-tyrosine + 77 L-leucine + 59 L-lysine + 32 L-phenylalanine + 76 L-valine  (cytoplasm)

15618. YGR209C_Post_translation_PSTA_sec_RAC_complex
   YGR209C_peptide => YGR209C_translocate_1  (cytoplasm)

15619. YGR209C_Post_translation_PSTA_sec_Ssa1_Ydj1_Snl1_complex
   H2O + ATP + YGR209C_translocate_1 => H+ + phosphate + ADP + YGR209C_translocate_2  (cytoplasm)

15620. YGR209C_Post_translation_PSTA_sec_SEC61SEC63C_complex
   YGR209C_translocate_2 => YGR209C_translocate_3  (cytoplasm)

15621. YGR216C_Post_translation_PSTB_sec_Sgt2_Get4_Get5_complex
   YGR216C_peptide => YGR216C_translocate_1  (cytoplasm)

15622. YGR216C_Post_translation_PSTB_sec_Get3_complex
   H2O + ATP + YGR216C_translocate_1 => H+ + phosphate + ADP + YGR216C_translocate_2  (cytoplasm)

15623. YGR227W_Post_translation_PSTA_sec_RAC_complex
   YGR227W_peptide => YGR227W_translocate_1  (cytoplasm)

15624. YGR227W_Post_translation_PSTA_sec_Ssa1_Ydj1_Snl1_complex
   H2O + ATP + YGR227W_translocate_1 => H+ + phosphate + ADP + YGR227W_translocate_2  (cytoplasm)

15625. YGR227W_Post_translation_PSTA_sec_SEC61SEC63C_complex
   YGR227W_translocate_2 => YGR227W_translocate_3  (cytoplasm)

15626. YGR234W folding into c
   YGR234W_peptide => YGR234W_folding  (cytoplasm)

15627. YGR234W Misfolding
   YGR234W_folding => YGR234W_misfolding  (cytoplasm)

15628. YGR234W Misfolding
   YGR234W_misfolding => YGR234W_subunit  (cytoplasm)

15629. r_YGR234W_subunit_degradation
   518 H2O + 518 ATP + YGR234W_subunit => 518 H+ + 518 phosphate + 33 L-glutamate + 11 L-methionine + 39 L-alanine + 16 L-glutamine + 518 ADP + 18 L-aspartate + 19 L-glycine + 10 L-arginine + 17 L-asparagine + 17 L-serine + 4 L-cysteine + 15 L-histidine + 30 L-isoleucine + 21 L-proline + 24 L-threonine + 4 L-tryptophan + 14 L-tyrosine + 36 L-leucine + 31 L-lysine + 13 L-phenylalanine + 28 L-valine  (cytoplasm)

15630. YGR240C folding into c
   YGR240C_peptide => YGR240C_folding  (cytoplasm)

15631. YGR240C Misfolding
   YGR240C_folding => YGR240C_misfolding  (cytoplasm)

15632. YGR240C Misfolding
   YGR240C_misfolding => YGR240C_subunit  (cytoplasm)

15633. r_YGR240C_subunit_degradation
   1283 H2O + 1283 ATP + YGR240C_subunit => 1283 H+ + 1283 phosphate + 67 L-glutamate + 15 L-methionine + 86 L-alanine + 28 L-glutamine + 1283 ADP + 59 L-aspartate + 82 L-glycine + 49 L-arginine + 45 L-asparagine + 76 L-serine + 12 L-cysteine + 23 L-histidine + 62 L-isoleucine + 28 L-proline + 63 L-threonine + 12 L-tryptophan + 21 L-tyrosine + 86 L-leucine + 63 L-lysine + 40 L-phenylalanine + 71 L-valine  (cytoplasm)

15634. YGR247W_Post_translation_PSTA_sec_RAC_complex
   YGR247W_peptide => YGR247W_translocate_1  (cytoplasm)

15635. YGR247W_Post_translation_PSTA_sec_Ssa1_Ydj1_Snl1_complex
   H2O + ATP + YGR247W_translocate_1 => H+ + phosphate + ADP + YGR247W_translocate_2  (cytoplasm)

15636. YGR247W_Post_translation_PSTA_sec_SEC61SEC63C_complex
   YGR247W_translocate_2 => YGR247W_translocate_3  (cytoplasm)

15637. YGR248W folding into c
   YGR248W_peptide => YGR248W_folding  (cytoplasm)

15638. YGR248W Misfolding
   YGR248W_folding => YGR248W_misfolding  (cytoplasm)

15639. YGR248W Misfolding
   YGR248W_misfolding => YGR248W_subunit  (cytoplasm)

15640. r_YGR248W_subunit_degradation
   331 H2O + 331 ATP + YGR248W_subunit => 331 H+ + 331 phosphate + 20 L-glutamate + 7 L-methionine + 18 L-alanine + 8 L-glutamine + 331 ADP + 13 L-aspartate + 17 L-glycine + 7 L-arginine + 15 L-asparagine + 15 L-serine + 6 L-cysteine + 5 L-histidine + 15 L-isoleucine + 12 L-proline + 10 L-threonine + 4 L-tryptophan + 5 L-tyrosine + 26 L-leucine + 18 L-lysine + 15 L-phenylalanine + 20 L-valine  (cytoplasm)

15641. YGR254W folding into c
   YGR254W_peptide => YGR254W_folding  (cytoplasm)

15642. YGR254W Misfolding
   YGR254W_folding => YGR254W_misfolding  (cytoplasm)

15643. YGR254W Misfolding
   YGR254W_misfolding => YGR254W_subunit  (cytoplasm)

15644. r_YGR254W_subunit_degradation
   568 H2O + 568 ATP + YGR254W_subunit => 568 H+ + 568 phosphate + 25 L-glutamate + 7 L-methionine + 55 L-alanine + 9 L-glutamine + 568 ADP + 31 L-aspartate + 37 L-glycine + 14 L-arginine + 19 L-asparagine + 31 L-serine + L-cysteine + 11 L-histidine + 23 L-isoleucine + 15 L-proline + 20 L-threonine + 5 L-tryptophan + 9 L-tyrosine + 40 L-leucine + 37 L-lysine + 16 L-phenylalanine + 33 L-valine  (cytoplasm)

15645. YGR256W folding into c
   YGR256W_peptide => YGR256W_folding  (cytoplasm)

15646. YGR256W Misfolding
   YGR256W_folding => YGR256W_misfolding  (cytoplasm)

15647. YGR256W Misfolding
   YGR256W_misfolding => YGR256W_subunit  (cytoplasm)

15648. r_YGR256W_subunit_degradation
   639 H2O + 639 ATP + YGR256W_subunit => 639 H+ + 639 phosphate + 25 L-glutamate + 12 L-methionine + 51 L-alanine + 13 L-glutamine + 639 ADP + 32 L-aspartate + 46 L-glycine + 24 L-arginine + 18 L-asparagine + 28 L-serine + 6 L-cysteine + 11 L-histidine + 40 L-isoleucine + 20 L-proline + 23 L-threonine + 8 L-tryptophan + 15 L-tyrosine + 43 L-leucine + 32 L-lysine + 21 L-phenylalanine + 25 L-valine  (cytoplasm)

15649. YGR260W_Post_translation_PSTA_sec_RAC_complex
   YGR260W_peptide => YGR260W_translocate_1  (cytoplasm)

15650. YGR260W_Post_translation_PSTA_sec_Ssa1_Ydj1_Snl1_complex
   H2O + ATP + YGR260W_translocate_1 => H+ + phosphate + ADP + YGR260W_translocate_2  (cytoplasm)

15651. YGR260W_Post_translation_PSTA_sec_SEC61SEC63C_complex
   YGR260W_translocate_2 => YGR260W_translocate_3  (cytoplasm)

15652. YGR264C folding into c
   YGR264C_peptide => YGR264C_folding  (cytoplasm)

15653. YGR264C Misfolding
   YGR264C_folding => YGR264C_misfolding  (cytoplasm)

15654. YGR264C Misfolding
   YGR264C_misfolding => YGR264C_subunit  (cytoplasm)

15655. r_YGR264C_subunit_degradation
   976 H2O + 976 ATP + YGR264C_subunit => 976 H+ + 976 phosphate + 51 L-glutamate + 11 L-methionine + 47 L-alanine + 27 L-glutamine + 976 ADP + 45 L-aspartate + 37 L-glycine + 24 L-arginine + 54 L-asparagine + 54 L-serine + 10 L-cysteine + 22 L-histidine + 41 L-isoleucine + 34 L-proline + 32 L-threonine + 13 L-tryptophan + 35 L-tyrosine + 75 L-leucine + 62 L-lysine + 32 L-phenylalanine + 46 L-valine  (cytoplasm)

15656. YGR277C folding into c
   YGR277C_peptide => YGR277C_folding  (cytoplasm)

15657. YGR277C Misfolding
   YGR277C_folding => YGR277C_misfolding  (cytoplasm)

15658. YGR277C Misfolding
   YGR277C_misfolding => YGR277C_subunit  (cytoplasm)

15659. r_YGR277C_subunit_degradation
   396 H2O + 396 ATP + YGR277C_subunit => 396 H+ + 396 phosphate + 25 L-glutamate + 6 L-methionine + 8 L-alanine + 13 L-glutamine + 396 ADP + 12 L-aspartate + 19 L-glycine + 13 L-arginine + 12 L-asparagine + 23 L-serine + 8 L-cysteine + 11 L-histidine + 25 L-isoleucine + 16 L-proline + 20 L-threonine + 3 L-tryptophan + 7 L-tyrosine + 33 L-leucine + 17 L-lysine + 10 L-phenylalanine + 25 L-valine  (cytoplasm)

15660. YGR282C signal peptide recognition
   YGR282C_peptide => YGR282C_translocate_1  (cytoplasm)

15661. YGR282C signal peptide recognition
   YGR282C_translocate_1 => YGR282C_translocate_2  (cytoplasm)

15662. Biding of YGR282C-SRPC-SRC to the translocator SEC61C SRCPC and SRC dissociation
   2 H2O + 2 GTP + YGR282C_translocate_2 => H+ + 2 phosphate + 2 GDP + YGR282C_translocate_3  (cytoplasm)

15663. Biding of YGR282C-SRPC-SRC to the translocator SEC61C alternative SRCPC and SRC dissociation
   2 H2O + 2 GTP + YGR282C_translocate_2 => H+ + 2 phosphate + 2 GDP + YGR282C_translocate_3  (cytoplasm)

15664. YGR289C_Post_translation_PSTA_sec_RAC_complex
   YGR289C_peptide => YGR289C_translocate_1  (cytoplasm)

15665. YGR289C_Post_translation_PSTA_sec_Ssa1_Ydj1_Snl1_complex
   H2O + ATP + YGR289C_translocate_1 => H+ + phosphate + ADP + YGR289C_translocate_2  (cytoplasm)

15666. YGR289C_Post_translation_PSTA_sec_SEC61SEC63C_complex
   YGR289C_translocate_2 => YGR289C_translocate_3  (cytoplasm)

15667. YGR292W_Post_translation_PSTA_sec_RAC_complex
   YGR292W_peptide => YGR292W_translocate_1  (cytoplasm)

15668. YGR292W_Post_translation_PSTA_sec_Ssa1_Ydj1_Snl1_complex
   H2O + ATP + YGR292W_translocate_1 => H+ + phosphate + ADP + YGR292W_translocate_2  (cytoplasm)

15669. YGR292W_Post_translation_PSTA_sec_SEC61SEC63C_complex
   YGR292W_translocate_2 => YGR292W_translocate_3  (cytoplasm)

15670. YHL003C_Post_translation_PSTA_sec_RAC_complex
   YHL003C_peptide => YHL003C_translocate_1  (cytoplasm)

15671. YHL003C_Post_translation_PSTA_sec_Ssa1_Ydj1_Snl1_complex
   H2O + ATP + YHL003C_translocate_1 => H+ + phosphate + ADP + YHL003C_translocate_2  (cytoplasm)

15672. YHL003C_Post_translation_PSTA_sec_SEC61SEC63C_complex
   YHL003C_translocate_2 => YHL003C_translocate_3  (cytoplasm)

15673. YHL011C folding into c
   YHL011C_peptide => YHL011C_folding  (cytoplasm)

15674. YHL011C Misfolding
   YHL011C_folding => YHL011C_misfolding  (cytoplasm)

15675. YHL011C Misfolding
   YHL011C_misfolding => YHL011C_subunit  (cytoplasm)

15676. r_YHL011C_subunit_degradation
   416 H2O + 416 ATP + YHL011C_subunit => 416 H+ + 416 phosphate + 15 L-glutamate + 9 L-methionine + 31 L-alanine + 6 L-glutamine + 416 ADP + 23 L-aspartate + 15 L-glycine + 21 L-arginine + 16 L-asparagine + 23 L-serine + 5 L-cysteine + 6 L-histidine + 32 L-isoleucine + 12 L-proline + 17 L-threonine + 6 L-tyrosine + 30 L-leucine + 20 L-lysine + 8 L-phenylalanine + 26 L-valine  (cytoplasm)

15677. YHL012W folding into c
   YHL012W_peptide => YHL012W_folding  (cytoplasm)

15678. YHL012W Misfolding
   YHL012W_folding => YHL012W_misfolding  (cytoplasm)

15679. YHL012W Misfolding
   YHL012W_misfolding => YHL012W_subunit  (cytoplasm)

15680. r_YHL012W_subunit_degradation
   640 H2O + 640 ATP + YHL012W_subunit => 640 H+ + 640 phosphate + 34 L-glutamate + 8 L-methionine + 10 L-alanine + 13 L-glutamine + 640 ADP + 30 L-aspartate + 26 L-glycine + 16 L-arginine + 37 L-asparagine + 38 L-serine + 8 L-cysteine + 9 L-histidine + 43 L-isoleucine + 16 L-proline + 30 L-threonine + 4 L-tryptophan + 15 L-tyrosine + 61 L-leucine + 33 L-lysine + 26 L-phenylalanine + 37 L-valine  (cytoplasm)

15681. YHL016C signal peptide recognition
   YHL016C_peptide => YHL016C_translocate_1  (cytoplasm)

15682. YHL016C signal peptide recognition
   YHL016C_translocate_1 => YHL016C_translocate_2  (cytoplasm)

15683. Biding of YHL016C-SRPC-SRC to the translocator SEC61C SRCPC and SRC dissociation
   2 H2O + 2 GTP + YHL016C_translocate_2 => H+ + 2 phosphate + 2 GDP + YHL016C_translocate_3  (cytoplasm)

15684. Biding of YHL016C-SRPC-SRC to the translocator SEC61C alternative SRCPC and SRC dissociation
   2 H2O + 2 GTP + YHL016C_translocate_2 => H+ + 2 phosphate + 2 GDP + YHL016C_translocate_3  (cytoplasm)

15685. YHL032C folding into c
   YHL032C_peptide => YHL032C_folding  (cytoplasm)

15686. YHL032C Misfolding
   YHL032C_folding => YHL032C_misfolding  (cytoplasm)

15687. YHL032C Misfolding
   YHL032C_misfolding => YHL032C_subunit  (cytoplasm)

15688. r_YHL032C_subunit_degradation
   921 H2O + 921 ATP + YHL032C_subunit => 921 H+ + 921 phosphate + 42 L-glutamate + 18 L-methionine + 48 L-alanine + 30 L-glutamine + 921 ADP + 39 L-aspartate + 46 L-glycine + 37 L-arginine + 26 L-asparagine + 59 L-serine + 12 L-cysteine + 13 L-histidine + 39 L-isoleucine + 34 L-proline + 39 L-threonine + 17 L-tryptophan + 21 L-tyrosine + 65 L-leucine + 48 L-lysine + 31 L-phenylalanine + 46 L-valine  (cytoplasm)

15689. YHL036W_Post_translation_PSTA_sec_RAC_complex
   YHL036W_peptide => YHL036W_translocate_1  (cytoplasm)

15690. YHL036W_Post_translation_PSTA_sec_Ssa1_Ydj1_Snl1_complex
   H2O + ATP + YHL036W_translocate_1 => H+ + phosphate + ADP + YHL036W_translocate_2  (cytoplasm)

15691. YHL036W_Post_translation_PSTA_sec_SEC61SEC63C_complex
   YHL036W_translocate_2 => YHL036W_translocate_3  (cytoplasm)

15692. YHR007C_Post_translation_PSTA_sec_RAC_complex
   YHR007C_peptide => YHR007C_translocate_1  (cytoplasm)

15693. YHR007C_Post_translation_PSTA_sec_Ssa1_Ydj1_Snl1_complex
   H2O + ATP + YHR007C_translocate_1 => H+ + phosphate + ADP + YHR007C_translocate_2  (cytoplasm)

15694. YHR007C_Post_translation_PSTA_sec_SEC61SEC63C_complex
   YHR007C_translocate_2 => YHR007C_translocate_3  (cytoplasm)

15695. YHR013C folding into c
   YHR013C_peptide => YHR013C_folding  (cytoplasm)

15696. YHR013C Misfolding
   YHR013C_folding => YHR013C_misfolding  (cytoplasm)

15697. YHR013C Misfolding
   YHR013C_misfolding => YHR013C_subunit  (cytoplasm)

15698. r_YHR013C_subunit_degradation
   309 H2O + 309 ATP + YHR013C_subunit => 309 H+ + 309 phosphate + 22 L-glutamate + 11 L-methionine + 14 L-alanine + 10 L-glutamine + 309 ADP + 20 L-aspartate + 8 L-glycine + 13 L-arginine + 16 L-asparagine + 11 L-serine + 2 L-cysteine + 7 L-histidine + 15 L-isoleucine + 8 L-proline + 13 L-threonine + L-tryptophan + 12 L-tyrosine + 28 L-leucine + 12 L-lysine + 4 L-phenylalanine + 12 L-valine  (cytoplasm)

15699. YHR018C folding into c
   YHR018C_peptide => YHR018C_folding  (cytoplasm)

15700. YHR018C Misfolding
   YHR018C_folding => YHR018C_misfolding  (cytoplasm)

15701. YHR018C Misfolding
   YHR018C_misfolding => YHR018C_subunit  (cytoplasm)

15702. r_YHR018C_subunit_degradation
   601 H2O + 601 ATP + YHR018C_subunit => 601 H+ + 601 phosphate + 32 L-glutamate + 14 L-methionine + 31 L-alanine + 16 L-glutamine + 601 ADP + 34 L-aspartate + 39 L-glycine + 25 L-arginine + 14 L-asparagine + 27 L-serine + 4 L-cysteine + 13 L-histidine + 24 L-isoleucine + 12 L-proline + 32 L-threonine + 5 L-tryptophan + 16 L-tyrosine + 57 L-leucine + 27 L-lysine + 20 L-phenylalanine + 22 L-valine  (cytoplasm)

15703. YHR019C folding into c
   YHR019C_peptide => YHR019C_folding  (cytoplasm)

15704. YHR019C Misfolding
   YHR019C_folding => YHR019C_misfolding  (cytoplasm)

15705. YHR019C Misfolding
   YHR019C_misfolding => YHR019C_subunit  (cytoplasm)

15706. r_YHR019C_subunit_degradation
   720 H2O + 720 ATP + YHR019C_subunit => 720 H+ + 720 phosphate + 44 L-glutamate + 12 L-methionine + 41 L-alanine + 24 L-glutamine + 720 ADP + 37 L-aspartate + 37 L-glycine + 27 L-arginine + 12 L-asparagine + 35 L-serine + 9 L-cysteine + 10 L-histidine + 28 L-isoleucine + 22 L-proline + 36 L-threonine + 4 L-tryptophan + 23 L-tyrosine + 54 L-leucine + 43 L-lysine + 22 L-phenylalanine + 35 L-valine  (cytoplasm)

15707. YHR020W folding into c
   YHR020W_peptide => YHR020W_folding  (cytoplasm)

15708. YHR020W Misfolding
   YHR020W_folding => YHR020W_misfolding  (cytoplasm)

15709. YHR020W Misfolding
   YHR020W_misfolding => YHR020W_subunit  (cytoplasm)

15710. r_YHR020W_subunit_degradation
   894 H2O + 894 ATP + YHR020W_subunit => 894 H+ + 894 phosphate + 56 L-glutamate + 15 L-methionine + 54 L-alanine + 31 L-glutamine + 894 ADP + 38 L-aspartate + 39 L-glycine + 26 L-arginine + 25 L-asparagine + 47 L-serine + 9 L-cysteine + 13 L-histidine + 38 L-isoleucine + 37 L-proline + 33 L-threonine + 12 L-tryptophan + 21 L-tyrosine + 48 L-leucine + 60 L-lysine + 32 L-phenylalanine + 55 L-valine  (cytoplasm)

15711. YHR025W folding into c
   YHR025W_peptide => YHR025W_folding  (cytoplasm)

15712. YHR025W Misfolding
   YHR025W_folding => YHR025W_misfolding  (cytoplasm)

15713. YHR025W Misfolding
   YHR025W_misfolding => YHR025W_subunit  (cytoplasm)

15714. r_YHR025W_subunit_degradation
   464 H2O + 464 ATP + YHR025W_subunit => 464 H+ + 464 phosphate + 20 L-glutamate + 8 L-methionine + 27 L-alanine + 14 L-glutamine + 464 ADP + 17 L-aspartate + 28 L-glycine + 17 L-arginine + 17 L-asparagine + 24 L-serine + 8 L-cysteine + 4 L-histidine + 24 L-isoleucine + 29 L-proline + 22 L-threonine + 2 L-tryptophan + 11 L-tyrosine + 40 L-leucine + 13 L-lysine + 10 L-phenylalanine + 23 L-valine  (cytoplasm)

15715. YHR026W folding into c
   YHR026W_peptide => YHR026W_folding  (cytoplasm)

15716. YHR026W Misfolding
   YHR026W_folding => YHR026W_misfolding  (cytoplasm)

15717. YHR026W Misfolding
   YHR026W_misfolding => YHR026W_subunit  (cytoplasm)

15718. r_YHR026W_subunit_degradation
   276 H2O + 276 ATP + YHR026W_subunit => 276 H+ + 276 phosphate + 5 L-glutamate + 7 L-methionine + 21 L-alanine + L-glutamine + 276 ADP + 6 L-aspartate + 24 L-glycine + 3 L-arginine + 7 L-asparagine + 20 L-serine + 3 L-cysteine + 2 L-histidine + 25 L-isoleucine + 2 L-proline + 11 L-threonine + 3 L-tryptophan + 9 L-tyrosine + 25 L-leucine + 10 L-lysine + 13 L-phenylalanine + 17 L-valine  (cytoplasm)

15719. YHR039C_A_Post_translation_PSTA_sec_RAC_complex
   YHR039C_A_peptide => YHR039C_A_translocate_1  (cytoplasm)

15720. YHR039C_A_Post_translation_PSTA_sec_Ssa1_Ydj1_Snl1_complex
   H2O + ATP + YHR039C_A_translocate_1 => H+ + phosphate + ADP + YHR039C_A_translocate_2  (cytoplasm)

15721. YHR039C_A_Post_translation_PSTA_sec_SEC61SEC63C_complex
   YHR039C_A_translocate_2 => YHR039C_A_translocate_3  (cytoplasm)

15722. YHR042W signal peptide recognition
   YHR042W_peptide => YHR042W_translocate_1  (cytoplasm)

15723. YHR042W signal peptide recognition
   YHR042W_translocate_1 => YHR042W_translocate_2  (cytoplasm)

15724. Biding of YHR042W-SRPC-SRC to the translocator SEC61C SRCPC and SRC dissociation
   2 H2O + 2 GTP + YHR042W_translocate_2 => H+ + 2 phosphate + 2 GDP + YHR042W_translocate_3  (cytoplasm)

15725. Biding of YHR042W-SRPC-SRC to the translocator SEC61C alternative SRCPC and SRC dissociation
   2 H2O + 2 GTP + YHR042W_translocate_2 => H+ + 2 phosphate + 2 GDP + YHR042W_translocate_3  (cytoplasm)

15726. YHR044C folding into c
   YHR044C_peptide => YHR044C_folding  (cytoplasm)

15727. YHR044C Misfolding
   YHR044C_folding => YHR044C_misfolding  (cytoplasm)

15728. YHR044C Misfolding
   YHR044C_misfolding => YHR044C_subunit  (cytoplasm)

15729. r_YHR044C_subunit_degradation
   319 H2O + 319 ATP + YHR044C_subunit => 319 H+ + 319 phosphate + 13 L-glutamate + 3 L-methionine + 19 L-alanine + 7 L-glutamine + 319 ADP + 21 L-aspartate + 17 L-glycine + 8 L-arginine + 9 L-asparagine + 15 L-serine + 3 L-cysteine + 3 L-histidine + 11 L-isoleucine + 10 L-proline + 17 L-threonine + 3 L-tryptophan + 8 L-tyrosine + 26 L-leucine + 20 L-lysine + 11 L-phenylalanine + 23 L-valine  (cytoplasm)

15730. YHR046C folding into c
   YHR046C_peptide => YHR046C_folding  (cytoplasm)

15731. YHR046C Misfolding
   YHR046C_folding => YHR046C_misfolding  (cytoplasm)

15732. YHR046C Misfolding
   YHR046C_misfolding => YHR046C_subunit  (cytoplasm)

15733. r_YHR046C_subunit_degradation
   383 H2O + 383 ATP + YHR046C_subunit => 383 H+ + 383 phosphate + 16 L-glutamate + 8 L-methionine + 13 L-alanine + 6 L-glutamine + 383 ADP + 22 L-aspartate + 26 L-glycine + 7 L-arginine + 15 L-asparagine + 23 L-serine + 7 L-cysteine + 4 L-histidine + 20 L-isoleucine + 9 L-proline + 21 L-threonine + 6 L-tryptophan + 15 L-tyrosine + 20 L-leucine + 23 L-lysine + 11 L-phenylalanine + 24 L-valine  (cytoplasm)

15734. YHR063C folding into c
   YHR063C_peptide => YHR063C_folding  (cytoplasm)

15735. YHR063C Misfolding
   YHR063C_folding => YHR063C_misfolding  (cytoplasm)

15736. YHR063C Misfolding
   YHR063C_misfolding => YHR063C_subunit  (cytoplasm)

15737. r_YHR063C_subunit_degradation
   492 H2O + 492 ATP + YHR063C_subunit => 492 H+ + 492 phosphate + 27 L-glutamate + 12 L-methionine + 22 L-alanine + 13 L-glutamine + 492 ADP + 17 L-aspartate + 21 L-glycine + 17 L-arginine + 28 L-asparagine + 21 L-serine + 9 L-cysteine + 7 L-histidine + 25 L-isoleucine + 16 L-proline + 23 L-threonine + 3 L-tryptophan + 13 L-tyrosine + 40 L-leucine + 24 L-lysine + 16 L-phenylalanine + 26 L-valine  (cytoplasm)

15738. YHR068W folding into c
   YHR068W_peptide => YHR068W_folding  (cytoplasm)

15739. YHR068W Misfolding
   YHR068W_folding => YHR068W_misfolding  (cytoplasm)

15740. YHR068W Misfolding
   YHR068W_misfolding => YHR068W_subunit  (cytoplasm)

15741. r_YHR068W_subunit_degradation
   503 H2O + 503 ATP + YHR068W_subunit => 503 H+ + 503 phosphate + 24 L-glutamate + 16 L-methionine + 31 L-alanine + 10 L-glutamine + 503 ADP + 31 L-aspartate + 29 L-glycine + 13 L-arginine + 15 L-asparagine + 25 L-serine + 7 L-cysteine + 8 L-histidine + 30 L-isoleucine + 15 L-proline + 17 L-threonine + 5 L-tryptophan + 12 L-tyrosine + 29 L-leucine + 33 L-lysine + 13 L-phenylalanine + 25 L-valine  (cytoplasm)

15742. YHR072W_Post_translation_PSTA_sec_RAC_complex
   YHR072W_peptide => YHR072W_translocate_1  (cytoplasm)

15743. YHR072W_Post_translation_PSTA_sec_Ssa1_Ydj1_Snl1_complex
   H2O + ATP + YHR072W_translocate_1 => H+ + phosphate + ADP + YHR072W_translocate_2  (cytoplasm)

15744. YHR072W_Post_translation_PSTA_sec_SEC61SEC63C_complex
   YHR072W_translocate_2 => YHR072W_translocate_3  (cytoplasm)

15745. YHR079C signal peptide recognition
   YHR079C_peptide => YHR079C_translocate_1  (cytoplasm)

15746. YHR079C signal peptide recognition
   YHR079C_translocate_1 => YHR079C_translocate_2  (cytoplasm)

15747. Biding of YHR079C-SRPC-SRC to the translocator SEC61C SRCPC and SRC dissociation
   2 H2O + 2 GTP + YHR079C_translocate_2 => H+ + 2 phosphate + 2 GDP + YHR079C_translocate_3  (cytoplasm)

15748. Biding of YHR079C-SRPC-SRC to the translocator SEC61C alternative SRCPC and SRC dissociation
   2 H2O + 2 GTP + YHR079C_translocate_2 => H+ + 2 phosphate + 2 GDP + YHR079C_translocate_3  (cytoplasm)

15749. YHR092C_Post_translation_PSTA_sec_RAC_complex
   YHR092C_peptide => YHR092C_translocate_1  (cytoplasm)

15750. YHR092C_Post_translation_PSTA_sec_Ssa1_Ydj1_Snl1_complex
   H2O + ATP + YHR092C_translocate_1 => H+ + phosphate + ADP + YHR092C_translocate_2  (cytoplasm)

15751. YHR092C_Post_translation_PSTA_sec_SEC61SEC63C_complex
   YHR092C_translocate_2 => YHR092C_translocate_3  (cytoplasm)

15752. YHR094C_Post_translation_PSTA_sec_RAC_complex
   YHR094C_peptide => YHR094C_translocate_1  (cytoplasm)

15753. YHR094C_Post_translation_PSTA_sec_Ssa1_Ydj1_Snl1_complex
   H2O + ATP + YHR094C_translocate_1 => H+ + phosphate + ADP + YHR094C_translocate_2  (cytoplasm)

15754. YHR094C_Post_translation_PSTA_sec_SEC61SEC63C_complex
   YHR094C_translocate_2 => YHR094C_translocate_3  (cytoplasm)

15755. YHR094C_ERNG_NG_OSTC_complex ER N-glycosylation
   Glucose(3)Mannose(9)GlucoseNAc(2)-PP-dolichol + YHR094C => dolichyl phosphate + YHR094C_G3M9  (endoplasmic reticulum)

15756. YHR094C_ERNG_FLI_NG_Cwh41p_complex ER Glycan trimming I
   H2O + YHR094C_G3M9 => D-glucose + YHR094C_G2M9  (endoplasmic reticulum)

15757. YHR094C_ERNG_FLII_NG_Rot2p_complex ER Glycan trimming II
   H2O + YHR094C_G2M9 => D-glucose + YHR094C_G1M9  (endoplasmic reticulum)

15758. YHR094C_ERNG_FLIII_NG_Rot2p_complex ER Glycan trimming III
   H2O + YHR094C_G1M9 => D-glucose + YHR094C_M9  (endoplasmic reticulum)

15759. YHR094C_ERNG_FLIV_NG_Mns1p_complex ER demanosylation I
   H2O + YHR094C_M9 => D-mannose + YHR094C_M8  (endoplasmic reticulum)

15760. YHR094C_M8_COPII_TransM_ERGL1B_sec_Sec12p_Sar1p_Sec23p_Sec24p_Bet1p_Bos1p_complex Pre budding complex forming for soluble proteins
   H2O + GTP + YHR094C_M8 => H+ + phosphate + GDP + YHR094C_M8_COP_coated  (endoplasmic reticulum)

15761. YHR094C M9 ERAD misfold sec Kar2p complex
   14 H2O + 14 ATP + YHR094C_M9 => 14 H+ + 14 phosphate + 14 ADP + YHR094C_M9_misf  (endoplasmic reticulum)

15762. YHR094C M9 ERAD2B
   YHR094C_M9_misf => YHR094C_M9_misf_G1  (endoplasmic reticulum)

15763. YHR094C_M9_ER demanosylation_s_ERAD3A_sec_Mns1p_complex
   H2O + YHR094C_M9_misf_G1 => D-mannose + YHR094C_M9_misf_G2  (endoplasmic reticulum)

15764. YHR094C_M9_ERNG_FL_NG_Htm1p_Pdi1P complex ER demanosylation
   H2O + YHR094C_M9_misf_G2 => D-mannose + YHR094C_M9_misf_G3  (endoplasmic reticulum)

15765. YHR094C M9 GPImisfoldII
   YHR094C_M9_misf_G3 => YHR094C_M9_misf_G4  (endoplasmic reticulum)

15766. YHR094C_M9_Survaliancecplx formation of misfoled protein_Yos9p_Hrd3p_Hrd1p_Usa1p_Der1p
   YHR094C_M9_misf_G4 => YHR094C_M9_misf_G5  (endoplasmic reticulum)

15767. YHR094C M9 cycle accumulation
   YHR094C_M9_misf => YHR094C_M9_misf2  (endoplasmic reticulum)

15768. YHR094C M9 cycle accumulation sec acc kar2p complex
   140 H2O + 140 ATP + YHR094C_M9_misf2 => 140 H+ + 140 phosphate + 140 ADP + YHR094C_M9_misfolding_acc  (endoplasmic reticulum)

15769. YHR096C_Post_translation_PSTA_sec_RAC_complex
   YHR096C_peptide => YHR096C_translocate_1  (cytoplasm)

15770. YHR096C_Post_translation_PSTA_sec_Ssa1_Ydj1_Snl1_complex
   H2O + ATP + YHR096C_translocate_1 => H+ + phosphate + ADP + YHR096C_translocate_2  (cytoplasm)

15771. YHR096C_Post_translation_PSTA_sec_SEC61SEC63C_complex
   YHR096C_translocate_2 => YHR096C_translocate_3  (cytoplasm)

15772. YHR096C_ERNG_NG_OSTC_complex ER N-glycosylation
   2 Glucose(3)Mannose(9)GlucoseNAc(2)-PP-dolichol + YHR096C => 2 dolichyl phosphate + YHR096C_G3M9  (endoplasmic reticulum)

15773. YHR096C_ERNG_FLI_NG_Cwh41p_complex ER Glycan trimming I
   2 H2O + YHR096C_G3M9 => 2 D-glucose + YHR096C_G2M9  (endoplasmic reticulum)

15774. YHR096C_ERNG_FLII_NG_Rot2p_complex ER Glycan trimming II
   2 H2O + YHR096C_G2M9 => 2 D-glucose + YHR096C_G1M9  (endoplasmic reticulum)

15775. YHR096C_ERNG_FLIII_NG_Rot2p_complex ER Glycan trimming III
   2 H2O + YHR096C_G1M9 => 2 D-glucose + YHR096C_M9  (endoplasmic reticulum)

15776. YHR096C_ERNG_FLIV_NG_Mns1p_complex ER demanosylation I
   2 H2O + YHR096C_M9 => 2 D-mannose + YHR096C_M8  (endoplasmic reticulum)

15777. YHR096C_M8_COPII_TransM_ERGL1B_sec_Sec12p_Sar1p_Sec23p_Sec24p_Bet1p_Bos1p_complex Pre budding complex forming for soluble proteins
   H2O + GTP + YHR096C_M8 => H+ + phosphate + GDP + YHR096C_M8_COP_coated  (endoplasmic reticulum)

15778. YHR096C M9 ERAD misfold sec Kar2p complex
   15 H2O + 15 ATP + YHR096C_M9 => 15 H+ + 15 phosphate + 15 ADP + YHR096C_M9_misf  (endoplasmic reticulum)

15779. YHR096C M9 ERAD2B
   YHR096C_M9_misf => YHR096C_M9_misf_G1  (endoplasmic reticulum)

15780. YHR096C_M9_ER demanosylation_s_ERAD3A_sec_Mns1p_complex
   2 H2O + YHR096C_M9_misf_G1 => 2 D-mannose + YHR096C_M9_misf_G2  (endoplasmic reticulum)

15781. YHR096C_M9_ERNG_FL_NG_Htm1p_Pdi1P complex ER demanosylation
   2 H2O + YHR096C_M9_misf_G2 => 2 D-mannose + YHR096C_M9_misf_G3  (endoplasmic reticulum)

15782. YHR096C M9 GPImisfoldII
   YHR096C_M9_misf_G3 => YHR096C_M9_misf_G4  (endoplasmic reticulum)

15783. YHR096C_M9_Survaliancecplx formation of misfoled protein_Yos9p_Hrd3p_Hrd1p_Usa1p_Der1p
   YHR096C_M9_misf_G4 => YHR096C_M9_misf_G5  (endoplasmic reticulum)

15784. YHR096C M9 cycle accumulation
   YHR096C_M9_misf => YHR096C_M9_misf2  (endoplasmic reticulum)

15785. YHR096C M9 cycle accumulation sec acc kar2p complex
   150 H2O + 150 ATP + YHR096C_M9_misf2 => 150 H+ + 150 phosphate + 150 ADP + YHR096C_M9_misfolding_acc  (endoplasmic reticulum)

15786. YHR104W folding into c
   YHR104W_peptide => YHR104W_folding  (cytoplasm)

15787. YHR104W Misfolding
   YHR104W_folding => YHR104W_misfolding  (cytoplasm)

15788. YHR104W Misfolding
   YHR104W_misfolding => YHR104W_subunit  (cytoplasm)

15789. r_YHR104W_subunit_degradation
   425 H2O + 425 ATP + YHR104W_subunit => 425 H+ + 425 phosphate + 22 L-glutamate + 5 L-methionine + 17 L-alanine + 12 L-glutamine + 425 ADP + 19 L-aspartate + 22 L-glycine + 10 L-arginine + 13 L-asparagine + 18 L-serine + 6 L-cysteine + 11 L-histidine + 24 L-isoleucine + 15 L-proline + 16 L-threonine + 5 L-tryptophan + 12 L-tyrosine + 36 L-leucine + 29 L-lysine + 16 L-phenylalanine + 20 L-valine  (cytoplasm)

15790. YHR106W_Post_translation_PSTA_sec_RAC_complex
   YHR106W_peptide => YHR106W_translocate_1  (cytoplasm)

15791. YHR106W_Post_translation_PSTA_sec_Ssa1_Ydj1_Snl1_complex
   H2O + ATP + YHR106W_translocate_1 => H+ + phosphate + ADP + YHR106W_translocate_2  (cytoplasm)

15792. YHR106W_Post_translation_PSTA_sec_SEC61SEC63C_complex
   YHR106W_translocate_2 => YHR106W_translocate_3  (cytoplasm)

15793. YHR109W folding into c
   YHR109W_peptide => YHR109W_folding  (cytoplasm)

15794. YHR109W Misfolding
   YHR109W_folding => YHR109W_misfolding  (cytoplasm)

15795. YHR109W Misfolding
   YHR109W_misfolding => YHR109W_subunit  (cytoplasm)

15796. r_YHR109W_subunit_degradation
   760 H2O + 760 ATP + YHR109W_subunit => 760 H+ + 760 phosphate + 48 L-glutamate + 12 L-methionine + 25 L-alanine + 18 L-glutamine + 760 ADP + 44 L-aspartate + 12 L-glycine + 28 L-arginine + 30 L-asparagine + 48 L-serine + 8 L-cysteine + 13 L-histidine + 46 L-isoleucine + 29 L-proline + 38 L-threonine + 5 L-tryptophan + 23 L-tyrosine + 59 L-leucine + 33 L-lysine + 44 L-phenylalanine + 23 L-valine  (cytoplasm)

15797. YHR116W folding into c
   YHR116W_peptide => YHR116W_folding  (cytoplasm)

15798. YHR116W Misfolding
   YHR116W_folding => YHR116W_misfolding  (cytoplasm)

15799. YHR116W Misfolding
   YHR116W_misfolding => YHR116W_subunit  (cytoplasm)

15800. r_YHR116W_subunit_degradation
   196 H2O + 196 ATP + YHR116W_subunit => 196 H+ + 196 phosphate + 8 L-glutamate + 4 L-methionine + 6 L-alanine + 9 L-glutamine + 196 ADP + 12 L-aspartate + 3 L-glycine + 10 L-arginine + 12 L-asparagine + 23 L-serine + 4 L-cysteine + L-isoleucine + 12 L-proline + 13 L-threonine + 2 L-tryptophan + 9 L-tyrosine + 5 L-leucine + 11 L-lysine + 4 L-phenylalanine + 4 L-valine  (cytoplasm)

15801. YHR123W_Post_translation_PSTA_sec_RAC_complex
   YHR123W_peptide => YHR123W_translocate_1  (cytoplasm)

15802. YHR123W_Post_translation_PSTA_sec_Ssa1_Ydj1_Snl1_complex
   H2O + ATP + YHR123W_translocate_1 => H+ + phosphate + ADP + YHR123W_translocate_2  (cytoplasm)

15803. YHR123W_Post_translation_PSTA_sec_SEC61SEC63C_complex
   YHR123W_translocate_2 => YHR123W_translocate_3  (cytoplasm)

15804. YHR128W folding into c
   YHR128W_peptide => YHR128W_folding  (cytoplasm)

15805. YHR128W Misfolding
   YHR128W_folding => YHR128W_misfolding  (cytoplasm)

15806. YHR128W Misfolding
   YHR128W_misfolding => YHR128W_subunit  (cytoplasm)

15807. r_YHR128W_subunit_degradation
   280 H2O + 280 ATP + YHR128W_subunit => 280 H+ + 280 phosphate + 19 L-glutamate + 6 L-methionine + 8 L-alanine + 6 L-glutamine + 280 ADP + 11 L-aspartate + 17 L-glycine + 15 L-arginine + 9 L-asparagine + 10 L-serine + 5 L-cysteine + 2 L-histidine + 18 L-isoleucine + 10 L-proline + 10 L-threonine + 10 L-tyrosine + 24 L-leucine + 12 L-lysine + 10 L-phenylalanine + 15 L-valine  (cytoplasm)

15808. YHR137W folding into c
   YHR137W_peptide => YHR137W_folding  (cytoplasm)

15809. YHR137W Misfolding
   YHR137W_folding => YHR137W_misfolding  (cytoplasm)

15810. YHR137W Misfolding
   YHR137W_misfolding => YHR137W_subunit  (cytoplasm)

15811. r_YHR137W_subunit_degradation
   666 H2O + 666 ATP + YHR137W_subunit => 666 H+ + 666 phosphate + 29 L-glutamate + 18 L-methionine + 30 L-alanine + 18 L-glutamine + 666 ADP + 36 L-aspartate + 23 L-glycine + 22 L-arginine + 27 L-asparagine + 46 L-serine + 2 L-cysteine + 6 L-histidine + 34 L-isoleucine + 29 L-proline + 31 L-threonine + 8 L-tryptophan + 20 L-tyrosine + 47 L-leucine + 33 L-lysine + 32 L-phenylalanine + 23 L-valine  (cytoplasm)

15812. YHR144C folding into c
   YHR144C_peptide => YHR144C_folding  (cytoplasm)

15813. YHR144C Misfolding
   YHR144C_folding => YHR144C_misfolding  (cytoplasm)

15814. YHR144C Misfolding
   YHR144C_misfolding => YHR144C_subunit  (cytoplasm)

15815. r_YHR144C_subunit_degradation
   405 H2O + 405 ATP + YHR144C_subunit => 405 H+ + 405 phosphate + 22 L-glutamate + 9 L-methionine + 15 L-alanine + 12 L-glutamine + 405 ADP + 16 L-aspartate + 15 L-glycine + 23 L-arginine + 17 L-asparagine + 19 L-serine + 14 L-cysteine + 9 L-histidine + 20 L-isoleucine + 10 L-proline + 20 L-threonine + L-tryptophan + 8 L-tyrosine + 32 L-leucine + 18 L-lysine + 13 L-phenylalanine + 20 L-valine  (cytoplasm)

15816. YHR163W folding into c
   YHR163W_peptide => YHR163W_folding  (cytoplasm)

15817. YHR163W Misfolding
   YHR163W_folding => YHR163W_misfolding  (cytoplasm)

15818. YHR163W Misfolding
   YHR163W_misfolding => YHR163W_subunit  (cytoplasm)

15819. r_YHR163W_subunit_degradation
   323 H2O + 323 ATP + YHR163W_subunit => 323 H+ + 323 phosphate + 17 L-glutamate + 4 L-methionine + 16 L-alanine + 10 L-glutamine + 323 ADP + 17 L-aspartate + 13 L-glycine + 8 L-arginine + 9 L-asparagine + 24 L-serine + 4 L-cysteine + 5 L-histidine + 10 L-isoleucine + 12 L-proline + 14 L-threonine + 4 L-tryptophan + 6 L-tyrosine + 25 L-leucine + 19 L-lysine + 13 L-phenylalanine + 20 L-valine  (cytoplasm)